Tyrosine metabolism - Acinetobacter baumannii ATCC 17978
KEGG pathway acb00350
Organism: Acinetobacter baumannii ATCC 17978 (Prokaryotes > Bacteria > other Gammaproteobacteria > Acinetobacter)
Derived from the reference map by orthology, which does not show that the pathway is active here.
Class: Metabolism > Amino acid metabolism

Tyrosine degradation, tyrosine => homogentisate (module M00044, partly present):
1. L-Tyrosine <=> 3-(4-Hydroxyphenyl)pyruvate. L-Tyrosine + 2-Oxoglutarate <=> 3-(4-Hydroxyphenyl)pyruvate + L-Glutamate (R00734, EC 2.6.1.1, 2.6.1.57, 2.6.1.9). Catalysed by aspartate aminotransferase: A1S_2508; histidinol-phosphate aminotransferase: A1S_0688; aromatic-amino-acid transaminase: A1S_0071.
2. 3-(4-Hydroxyphenyl)pyruvate => Homogentisate. 3-(4-Hydroxyphenyl)pyruvate + Oxygen <=> Homogentisate + CO2 (R02521, EC 1.13.11.27). Catalysed by 4-hydroxyphenylpyruvate dioxygenase: A1S_3418.
3. Homogentisate => 4-Maleylacetoacetate. Reaction R02519. No gene is listed for this step.
4. 4-Maleylacetoacetate <=> 4-Fumarylacetoacetate (R03181, EC 5.2.1.2). Catalysed by maleylacetoacetate isomerase: A1S_3415.
5. 4-Fumarylacetoacetate => Acetoacetate + Fumarate. Acetoacetate + Fumarate <=> 4-Fumarylacetoacetate + H2O (R01364, EC 3.7.1.2). Catalysed by fumarylacetoacetase: A1S_3414.

Further reactions:
* 5-Carboxymethyl-2-hydroxymuconate <=> 5-Carboxy-2-oxohept-3-enedioate (R04379, EC 5.3.3.10). Catalysed by 5-carboxymethyl-2-hydroxymuconate isomerase: A1S_2096.
* 3,4-Dihydroxyphenylacetaldehyde => 3,4-Dihydroxyphenylacetate. 3,4-Dihydroxyphenylacetaldehyde + NAD+ + H2O <=> 3,4-Dihydroxyphenylacetate + NADH + H+ (R03300, EC 1.2.1.39). Catalysed by phenylacetaldehyde dehydrogenase: A1S_1852.
* Tyramine => 4-Hydroxyphenylacetaldehyde. Tyramine + H2O + Oxygen <=> 4-Hydroxyphenylacetaldehyde + Ammonia + Hydrogen peroxide (R02382, EC 1.4.3.21). Catalysed by primary-amine oxidase: A1S_1854.
* 4-Hydroxyphenylacetaldehyde <=> 4-Hydroxyphenylacetate. 4-Hydroxyphenylacetaldehyde + NAD+ + H2O <=> 4-Hydroxyphenylacetate + NADH + H+ (R02695, EC 1.2.1.39). Catalysed by phenylacetaldehyde dehydrogenase: A1S_1852.
* 4-Hydroxyphenylacetate => 3,4-Dihydroxyphenylacetate. 4-Hydroxyphenylacetate + Oxygen + NADH + H+ <=> 3,4-Dihydroxyphenylacetate + NAD+ + H2O (R02698, EC 1.14.14.9). Catalysed by 4-hydroxyphenylacetate 3-hydroxylase, reductase component: A1S_1856.
* Succinate semialdehyde => Succinate. Succinate semialdehyde + NAD+ + H2O <=> Succinate + NADH + H+ (R00713, EC 1.2.1.16). Catalysed by succinate-semialdehyde dehydrogenase / glutarate-semialdehyde dehydrogenase: A1S_3280.
* Succinate semialdehyde => Succinate. Succinate semialdehyde + NADP+ + H2O <=> Succinate + NADPH + H+ (R00714, EC 1.2.1.16, 1.2.1.79). Catalysed by succinate-semialdehyde dehydrogenase / glutarate-semialdehyde dehydrogenase: A1S_3280.
* Dopamine => 3,4-Dihydroxyphenylacetaldehyde. Dopamine + H2O + Oxygen <=> 3,4-Dihydroxyphenylacetaldehyde + Ammonia + Hydrogen peroxide (R04300, EC 1.4.3.21). Catalysed by primary-amine oxidase: A1S_1854.
* 3,4-Dihydroxyphenylethyleneglycol <=> 3,4-Dihydroxymandelaldehyde. 3,4-Dihydroxyphenylethyleneglycol + NAD+ <=> 3,4-Dihydroxymandelaldehyde + NADH + H+ (R04880, EC 1.1.1.1). Catalysed by alcohol dehydrogenase: A1S_2702, A1S_2053; alcohol dehydrogenase: A1S_2098.
